One subsystem of model_merged_ori (HerbertYao/algal-pcFBA), a genome-scale metabolic model of Chlamydomonas reinhardtii: 5354 reactions (part 5 of 6).

Boundary reactions, no compartment, leaves the system: enzyme_DGTSDS1819Z1845Z9Z12Z15Z_rev; enzyme_DGTSDS1829Z12Z18111Z; enzyme_DGTSDS1829Z12Z18111Z_rev; enzyme_DGTSDS1829Z12Z1819Z; enzyme_DGTSDS1829Z12Z1819Z_rev; enzyme_DGTSDS1829Z12Z1829Z12Z1; enzyme_DGTSDS1829Z12Z1829Z12Z1_rev; enzyme_DGTSDS1829Z12Z1829Z12Z2; enzyme_DGTSDS1829Z12Z1829Z12Z2_rev; enzyme_DGTSDS1829Z12Z1835Z9Z12Z; enzyme_DGTSDS1829Z12Z1835Z9Z12Z_rev; enzyme_DGTSDS1829Z12Z1845Z9Z12Z15Z1; enzyme_DGTSDS1829Z12Z1845Z9Z12Z15Z1_rev; enzyme_DGTSDS1829Z12Z1845Z9Z12Z15Z2; enzyme_DGTSDS1829Z12Z1845Z9Z12Z15Z2_rev; enzyme_DGTSDS1839Z12Z15Z18111Z; enzyme_DGTSDS1839Z12Z15Z18111Z_rev; enzyme_DGTSDS1839Z12Z15Z1819Z; enzyme_DGTSDS1839Z12Z15Z1819Z_rev; enzyme_DGTSDS1839Z12Z15Z1835Z9Z12Z; enzyme_DGTSDS1839Z12Z15Z1835Z9Z12Z_rev; enzyme_DGTSDS1839Z12Z15Z1845Z9Z12Z15Z1; enzyme_DGTSDS1839Z12Z15Z1845Z9Z12Z15Z1_rev; enzyme_DGTSDS1839Z12Z15Z1845Z9Z12Z15Z2; enzyme_DGTSDS1839Z12Z15Z1845Z9Z12Z15Z2_rev; enzyme_FACOAL180; enzyme_FACOAL180_rev; enzyme_FACOAL181; enzyme_FACOAL181_rev; enzyme_FACOAL18111Z; enzyme_FACOAL18111Z_rev; enzyme_G3PAT160; enzyme_G3PAT160_rev; enzyme_G3PAT180; enzyme_G3PAT180_rev; enzyme_G3PAT181; enzyme_G3PAT181_rev; enzyme_G3PAT1819Z; enzyme_G3PAT1819Z_rev; enzyme_GLYK; enzyme_GLYK_rev; enzyme_MAGAH160; enzyme_MAGAH160_rev; enzyme_MAGAH180; enzyme_MAGAH180_rev; enzyme_MAGAH18111Z; enzyme_MAGAH18111Z_rev; enzyme_MAGAH1819Z; enzyme_MAGAH1819Z_rev; enzyme_PED5DS1801835Z9Z12Z; enzyme_PED5DS1801835Z9Z12Z_rev; enzyme_PED5DS18111Z1835Z9Z12Z; enzyme_PED5DS18111Z1835Z9Z12Z_rev; enzyme_PED5DS1819Z1835Z9Z12Z; enzyme_PED5DS1819Z1835Z9Z12Z_rev; enzyme_PEDS1801829Z12Z; enzyme_PEDS1801829Z12Z_rev; enzyme_PEDS1801845Z9Z12Z15Z; enzyme_PEDS1801845Z9Z12Z15Z_rev; enzyme_PEDS18111Z1829Z12Z; enzyme_PEDS18111Z1829Z12Z_rev; enzyme_PEDS18111Z1845Z9Z12Z15Z; enzyme_PEDS18111Z1845Z9Z12Z15Z_rev; enzyme_PEDS1819Z1829Z12Z; enzyme_PEDS1819Z1829Z12Z_rev; enzyme_PEDS1819Z1845Z9Z12Z15Z; enzyme_PEDS1819Z1845Z9Z12Z15Z_rev; enzyme_PEDS1829Z12Z1835Z9Z12Z; enzyme_PEDS1829Z12Z1835Z9Z12Z_rev; enzyme_PLDAGAT16018111Z1601; enzyme_PLDAGAT16018111Z1601_rev; enzyme_PLDAGAT16018111Z1602; enzyme_PLDAGAT16018111Z1602_rev; enzyme_PLDAGAT16018111Z18111Z1; enzyme_PLDAGAT16018111Z18111Z1_rev; enzyme_PLDAGAT16018111Z18111Z2; enzyme_PLDAGAT16018111Z18111Z2_rev; enzyme_PLDAGAT16018111Z18111Z3; enzyme_PLDAGAT16018111Z18111Z3_rev; enzyme_PLDAGAT16018111Z1819Z1; enzyme_PLDAGAT16018111Z1819Z1_rev; enzyme_PLDAGAT16018111Z1819Z2; enzyme_PLDAGAT16018111Z1819Z2_rev; enzyme_PLDAGAT16018111Z1819Z3; enzyme_PLDAGAT16018111Z1819Z3_rev; enzyme_PLDAGAT16018111Z1819Z4; enzyme_PLDAGAT16018111Z1819Z4_rev; enzyme_PLDAGAT1601819Z1601; enzyme_PLDAGAT1601819Z1601_rev; enzyme_PLDAGAT1601819Z1602; enzyme_PLDAGAT1601819Z1602_rev; enzyme_PLDAGAT1601819Z18111Z1; enzyme_PLDAGAT1601819Z18111Z1_rev; enzyme_PLDAGAT1601819Z18111Z2; enzyme_PLDAGAT1601819Z18111Z2_rev; enzyme_PLDAGAT1601819Z18111Z3; enzyme_PLDAGAT1601819Z18111Z3_rev; enzyme_PLDAGAT1601819Z1819Z1; enzyme_PLDAGAT1601819Z1819Z1_rev; enzyme_PLDAGAT1601819Z1819Z2; enzyme_PLDAGAT1601819Z1819Z2_rev; enzyme_PLDAGAT1601819Z1819Z3; enzyme_PLDAGAT1601819Z1819Z3_rev; enzyme_PLDAGAT1601819Z1819Z4; enzyme_PLDAGAT1601819Z1819Z4_rev; enzyme_PLDAGAT1801819Z1601; enzyme_PLDAGAT1801819Z1601_rev; enzyme_PLDAGAT1801819Z1602; enzyme_PLDAGAT1801819Z1602_rev; enzyme_PLDAGAT1801819Z18111Z1; enzyme_PLDAGAT1801819Z18111Z1_rev; enzyme_PLDAGAT1801819Z18111Z2; enzyme_PLDAGAT1801819Z18111Z2_rev; enzyme_PLDAGAT1801819Z18111Z3; enzyme_PLDAGAT1801819Z18111Z3_rev; enzyme_PLDAGAT1801819Z1819Z1; enzyme_PLDAGAT1801819Z1819Z1_rev; enzyme_PLDAGAT1801819Z1819Z2; enzyme_PLDAGAT1801819Z1819Z2_rev; enzyme_PLDAGAT1801819Z1819Z3; enzyme_PLDAGAT1801819Z1819Z3_rev; enzyme_PLDAGAT1801819Z1819Z4; enzyme_PLDAGAT1801819Z1819Z4_rev; enzyme_PLDAGAT18111Z18111Z1601; enzyme_PLDAGAT18111Z18111Z1601_rev; enzyme_PLDAGAT18111Z18111Z1602; enzyme_PLDAGAT18111Z18111Z1602_rev; enzyme_PLDAGAT18111Z18111Z18111Z1; enzyme_PLDAGAT18111Z18111Z18111Z1_rev; enzyme_PLDAGAT18111Z18111Z18111Z2; enzyme_PLDAGAT18111Z18111Z18111Z2_rev; enzyme_PLDAGAT18111Z18111Z18111Z3; enzyme_PLDAGAT18111Z18111Z18111Z3_rev; enzyme_PLDAGAT18111Z18111Z1819Z1; enzyme_PLDAGAT18111Z18111Z1819Z1_rev; enzyme_PLDAGAT18111Z18111Z1819Z2; enzyme_PLDAGAT18111Z18111Z1819Z2_rev; enzyme_PLDAGAT18111Z18111Z1819Z3; enzyme_PLDAGAT18111Z18111Z1819Z3_rev; enzyme_PLDAGAT18111Z18111Z1819Z4; enzyme_PLDAGAT18111Z18111Z1819Z4_rev; enzyme_PLDAGAT18111Z1819Z1601; enzyme_PLDAGAT18111Z1819Z1601_rev; enzyme_PLDAGAT18111Z1819Z1602; enzyme_PLDAGAT18111Z1819Z1602_rev; enzyme_PLDAGAT18111Z1819Z18111Z1; enzyme_PLDAGAT18111Z1819Z18111Z1_rev; enzyme_PLDAGAT18111Z1819Z18111Z2; enzyme_PLDAGAT18111Z1819Z18111Z2_rev; enzyme_PLDAGAT18111Z1819Z18111Z3.

Boundary reactions, no compartment, leaves the system: enzyme_PLDAGAT18111Z1819Z18111Z3_rev; enzyme_PLDAGAT18111Z1819Z1819Z1; enzyme_PLDAGAT18111Z1819Z1819Z1_rev; enzyme_PLDAGAT18111Z1819Z1819Z2; enzyme_PLDAGAT18111Z1819Z1819Z2_rev; enzyme_PLDAGAT18111Z1819Z1819Z3; enzyme_PLDAGAT18111Z1819Z1819Z3_rev; enzyme_PLDAGAT18111Z1819Z1819Z4; enzyme_PLDAGAT18111Z1819Z1819Z4_rev; enzyme_PLDAGAT1819Z18111Z1601; enzyme_PLDAGAT1819Z18111Z1601_rev; enzyme_PLDAGAT1819Z18111Z1602; enzyme_PLDAGAT1819Z18111Z1602_rev; enzyme_PLDAGAT1819Z18111Z18111Z1; enzyme_PLDAGAT1819Z18111Z18111Z1_rev; enzyme_PLDAGAT1819Z18111Z18111Z2; enzyme_PLDAGAT1819Z18111Z18111Z2_rev; enzyme_PLDAGAT1819Z18111Z18111Z3; enzyme_PLDAGAT1819Z18111Z18111Z3_rev; enzyme_PLDAGAT1819Z18111Z1819Z1; enzyme_PLDAGAT1819Z18111Z1819Z1_rev; enzyme_PLDAGAT1819Z18111Z1819Z2; enzyme_PLDAGAT1819Z18111Z1819Z2_rev; enzyme_PLDAGAT1819Z18111Z1819Z3; enzyme_PLDAGAT1819Z18111Z1819Z3_rev; enzyme_PLDAGAT1819Z18111Z1819Z4; enzyme_PLDAGAT1819Z18111Z1819Z4_rev; enzyme_PLDAGAT1819Z1819Z1601; enzyme_PLDAGAT1819Z1819Z1601_rev; enzyme_PLDAGAT1819Z1819Z1602; enzyme_PLDAGAT1819Z1819Z1602_rev; enzyme_PLDAGAT1819Z1819Z18111Z1; enzyme_PLDAGAT1819Z1819Z18111Z1_rev; enzyme_PLDAGAT1819Z1819Z18111Z2; enzyme_PLDAGAT1819Z1819Z18111Z2_rev; enzyme_PLDAGAT1819Z1819Z18111Z3; enzyme_PLDAGAT1819Z1819Z18111Z3_rev; enzyme_PLDAGAT1819Z1819Z1819Z1; enzyme_PLDAGAT1819Z1819Z1819Z1_rev; enzyme_PLDAGAT1819Z1819Z1819Z2; enzyme_PLDAGAT1819Z1819Z1819Z2_rev; enzyme_PLDAGAT1819Z1819Z1819Z3; enzyme_PLDAGAT1819Z1819Z1819Z3_rev; enzyme_PLDAGAT1819Z1819Z1819Z4; enzyme_PLDAGAT1819Z1819Z1819Z4_rev; enzyme_TAGAH16018111Z160; enzyme_TAGAH16018111Z160_rev; enzyme_TAGAH16018111Z180; enzyme_TAGAH16018111Z180_rev; enzyme_TAGAH16018111Z18111Z; enzyme_TAGAH16018111Z18111Z_rev; enzyme_TAGAH16018111Z1819Z; enzyme_TAGAH16018111Z1819Z_rev; enzyme_TAGAH16018111Z1835Z9Z12Z; enzyme_TAGAH16018111Z1835Z9Z12Z_rev; enzyme_TAGAH16018111Z1845Z9Z12Z15Z; enzyme_TAGAH16018111Z1845Z9Z12Z15Z_rev; enzyme_TAGAH1601819Z160; enzyme_TAGAH1601819Z160_rev; enzyme_TAGAH1601819Z180; enzyme_TAGAH1601819Z180_rev; enzyme_TAGAH1601819Z18111Z; enzyme_TAGAH1601819Z18111Z_rev; enzyme_TAGAH1601819Z1819Z; enzyme_TAGAH1601819Z1819Z_rev; enzyme_TAGAH1601819Z1835Z9Z12Z; enzyme_TAGAH1601819Z1835Z9Z12Z_rev; enzyme_TAGAH1601819Z1845Z9Z12Z15Z; enzyme_TAGAH1601819Z1845Z9Z12Z15Z_rev; enzyme_TAGAH1801819Z160; enzyme_TAGAH1801819Z160_rev; enzyme_TAGAH1801819Z180; enzyme_TAGAH1801819Z180_rev; enzyme_TAGAH1801819Z18111Z; enzyme_TAGAH1801819Z18111Z_rev; enzyme_TAGAH1801819Z1819Z; enzyme_TAGAH1801819Z1819Z_rev; enzyme_TAGAH1801819Z1835Z9Z12Z; enzyme_TAGAH1801819Z1835Z9Z12Z_rev; enzyme_TAGAH1801819Z1845Z9Z12Z15Z; enzyme_TAGAH1801819Z1845Z9Z12Z15Z_rev; enzyme_TAGAH18111Z18111Z160; enzyme_TAGAH18111Z18111Z160_rev; enzyme_TAGAH18111Z18111Z180; enzyme_TAGAH18111Z18111Z180_rev; enzyme_TAGAH18111Z18111Z18111Z; enzyme_TAGAH18111Z18111Z18111Z_rev; enzyme_TAGAH18111Z18111Z1819Z; enzyme_TAGAH18111Z18111Z1819Z_rev; enzyme_TAGAH18111Z18111Z1835Z9Z12Z; enzyme_TAGAH18111Z18111Z1835Z9Z12Z_rev; enzyme_TAGAH18111Z18111Z1845Z9Z12Z15Z; enzyme_TAGAH18111Z18111Z1845Z9Z12Z15Z_rev; enzyme_TAGAH18111Z1819Z160; enzyme_TAGAH18111Z1819Z160_rev; enzyme_TAGAH18111Z1819Z180; enzyme_TAGAH18111Z1819Z180_rev; enzyme_TAGAH18111Z1819Z18111Z; enzyme_TAGAH18111Z1819Z18111Z_rev; enzyme_TAGAH18111Z1819Z1819Z; enzyme_TAGAH18111Z1819Z1819Z_rev; enzyme_TAGAH18111Z1819Z1835Z9Z12Z; enzyme_TAGAH18111Z1819Z1835Z9Z12Z_rev; enzyme_TAGAH18111Z1819Z1845Z9Z12Z15Z; enzyme_TAGAH18111Z1819Z1845Z9Z12Z15Z_rev; enzyme_TAGAH1819Z18111Z160; enzyme_TAGAH1819Z18111Z160_rev; enzyme_TAGAH1819Z18111Z180; enzyme_TAGAH1819Z18111Z180_rev; enzyme_TAGAH1819Z18111Z18111Z; enzyme_TAGAH1819Z18111Z18111Z_rev; enzyme_TAGAH1819Z18111Z1819Z; enzyme_TAGAH1819Z18111Z1819Z_rev; enzyme_TAGAH1819Z18111Z1835Z9Z12Z; enzyme_TAGAH1819Z18111Z1835Z9Z12Z_rev; enzyme_TAGAH1819Z18111Z1845Z9Z12Z15Z; enzyme_TAGAH1819Z18111Z1845Z9Z12Z15Z_rev; enzyme_TAGAH1819Z1819Z160; enzyme_TAGAH1819Z1819Z160_rev; enzyme_TAGAH1819Z1819Z180; enzyme_TAGAH1819Z1819Z180_rev; enzyme_TAGAH1819Z1819Z18111Z; enzyme_TAGAH1819Z1819Z18111Z_rev; enzyme_TAGAH1819Z1819Z1819Z; enzyme_TAGAH1819Z1819Z1819Z_rev; enzyme_TAGAH1819Z1819Z1835Z9Z12Z; enzyme_TAGAH1819Z1819Z1835Z9Z12Z_rev; enzyme_TAGAH1819Z1819Z1845Z9Z12Z15Z; enzyme_TAGAH1819Z1819Z1845Z9Z12Z15Z_rev; enzyme_TM16018111Z; enzyme_TM16018111Z_rev; enzyme_TM1601819Z; enzyme_TM1601819Z_rev; enzyme_TM18111Z18111Z; enzyme_TM18111Z18111Z_rev; enzyme_TM18111Z1819Z; enzyme_TM18111Z1819Z_rev; enzyme_TM1819Z18111Z; enzyme_TM1819Z18111Z_rev; enzyme_TM1819Z1819Z; enzyme_TM1819Z1819Z_rev; enzyme_1AGPEAT1801819Z; enzyme_1AGPEAT1801819Z_rev; enzyme_1AGPEAT1801829Z12Z; enzyme_1AGPEAT1801829Z12Z_rev; enzyme_1AGPEAT1801835Z9Z12Z; enzyme_1AGPEAT1801835Z9Z12Z_rev; enzyme_1AGPEAT1801845Z9Z12Z15Z; enzyme_1AGPEAT1801845Z9Z12Z15Z_rev; enzyme_1AGPEAT18111Z1819Z.

Boundary reactions, no compartment, leaves the system: enzyme_1AGPEAT18111Z1819Z_rev; enzyme_1AGPEAT18111Z1829Z12Z; enzyme_1AGPEAT18111Z1829Z12Z_rev; enzyme_1AGPEAT18111Z1835Z9Z12Z; enzyme_1AGPEAT18111Z1835Z9Z12Z_rev; enzyme_1AGPEAT18111Z1845Z9Z12Z15Z; enzyme_1AGPEAT18111Z1845Z9Z12Z15Z_rev; enzyme_1AGPEAT1819Z1819Z; enzyme_1AGPEAT1819Z1819Z_rev; enzyme_1AGPEAT1819Z1829Z12Z; enzyme_1AGPEAT1819Z1829Z12Z_rev; enzyme_1AGPEAT1819Z1835Z9Z12Z; enzyme_1AGPEAT1819Z1835Z9Z12Z_rev; enzyme_1AGPEAT1819Z1845Z9Z12Z15Z; enzyme_1AGPEAT1819Z1845Z9Z12Z15Z_rev; enzyme_1AGPEAT1829Z12Z1835Z9Z12Z; enzyme_1AGPEAT1829Z12Z1835Z9Z12Z_rev; enzyme_CDIPT18111Z160; enzyme_CDIPT18111Z160_rev; enzyme_CDIPT1819Z160; enzyme_CDIPT1819Z160_rev; enzyme_CDPDAGS18111Z160; enzyme_CDPDAGS18111Z160_rev; enzyme_CDPDAGS1819Z160; enzyme_CDPDAGS1819Z160_rev; enzyme_ETHAK; enzyme_ETHAK_rev; enzyme_ETHAPT1801819Z; enzyme_ETHAPT1801819Z_rev; enzyme_ETHAPT18111Z1819Z; enzyme_ETHAPT18111Z1819Z_rev; enzyme_ETHAPT1819Z1819Z; enzyme_ETHAPT1819Z1819Z_rev; enzyme_GPDDA2; enzyme_GPDDA2_rev; enzyme_LPLPS1AGPE180; enzyme_LPLPS1AGPE180_rev; enzyme_LPLPS1AGPE18111Z; enzyme_LPLPS1AGPE18111Z_rev; enzyme_LPLPS1AGPE1819Z; enzyme_LPLPS1AGPE1819Z_rev; enzyme_LPLPS1AGPE1829Z12Z; enzyme_LPLPS1AGPE1829Z12Z_rev; enzyme_PETHCT; enzyme_PETHCT_rev; enzyme_PGPS18111Z160; enzyme_PGPS18111Z160_rev; enzyme_PGPS1819Z160; enzyme_PGPS1819Z160_rev; enzyme_PLPSA21801819Z; enzyme_PLPSA21801819Z_rev; enzyme_PLPSA21801829Z12Z; enzyme_PLPSA21801829Z12Z_rev; enzyme_PLPSA21801835Z9Z12Z; enzyme_PLPSA21801835Z9Z12Z_rev; enzyme_PLPSA21801845Z9Z12Z15Z; enzyme_PLPSA21801845Z9Z12Z15Z_rev; enzyme_PLPSA218111Z1819Z; enzyme_PLPSA218111Z1819Z_rev; enzyme_PLPSA218111Z1829Z12Z; enzyme_PLPSA218111Z1829Z12Z_rev; enzyme_PLPSA218111Z1835Z9Z12Z; enzyme_PLPSA218111Z1835Z9Z12Z_rev; enzyme_PLPSA218111Z1845Z9Z12Z15Z; enzyme_PLPSA218111Z1845Z9Z12Z15Z_rev; enzyme_PLPSA21819Z1819Z; enzyme_PLPSA21819Z1819Z_rev; enzyme_PLPSA21819Z1829Z12Z; enzyme_PLPSA21819Z1829Z12Z_rev; enzyme_PLPSA21819Z1835Z9Z12Z; enzyme_PLPSA21819Z1835Z9Z12Z_rev; enzyme_PLPSA21819Z1845Z9Z12Z15Z; enzyme_PLPSA21819Z1845Z9Z12Z15Z_rev; enzyme_PLPSA21829Z12Z1835Z9Z12Z; enzyme_PLPSA21829Z12Z1835Z9Z12Z_rev; enzyme_PLPSD1801819Z; enzyme_PLPSD1801819Z_rev; enzyme_PLPSD1801829Z12Z; enzyme_PLPSD1801829Z12Z_rev; enzyme_PLPSD1801835Z9Z12Z; enzyme_PLPSD1801835Z9Z12Z_rev; enzyme_PLPSD1801845Z9Z12Z15Z; enzyme_PLPSD1801845Z9Z12Z15Z_rev; enzyme_PLPSD18111Z1819Z; enzyme_PLPSD18111Z1819Z_rev; enzyme_PLPSD18111Z1829Z12Z; enzyme_PLPSD18111Z1829Z12Z_rev; enzyme_PLPSD18111Z1835Z9Z12Z; enzyme_PLPSD18111Z1835Z9Z12Z_rev; enzyme_PLPSD18111Z1845Z9Z12Z15Z; enzyme_PLPSD18111Z1845Z9Z12Z15Z_rev; enzyme_PLPSD1819Z1819Z; enzyme_PLPSD1819Z1819Z_rev; enzyme_PLPSD1819Z1829Z12Z; enzyme_PLPSD1819Z1829Z12Z_rev; enzyme_PLPSD1819Z1835Z9Z12Z; enzyme_PLPSD1819Z1835Z9Z12Z_rev; enzyme_PLPSD1819Z1845Z9Z12Z15Z; enzyme_PLPSD1819Z1845Z9Z12Z15Z_rev; enzyme_PLPSD1829Z12Z1835Z9Z12Z; enzyme_PLPSD1829Z12Z1835Z9Z12Z_rev; enzyme_SERDC; enzyme_SERDC_rev; enzyme_G3PD3; enzyme_G3PD3_rev; enzyme_DHAPT; enzyme_DHAPT_rev; enzyme_GHMT; enzyme_GHMT_rev; enzyme_GLYATx; enzyme_GLYATx_rev; enzyme_GLYCOR_nadp; enzyme_GLYCOR_nadp_rev; enzyme_SGAT; enzyme_SGAT_rev; enzyme_SPTA; enzyme_SPTA_rev; enzyme_SERR; enzyme_SERR_rev; enzyme_THRAL2; enzyme_THRAL2_rev; enzyme_AMO; enzyme_AMO_rev; enzyme_DHLDH; enzyme_DHLDH_rev; enzyme_GCLDH; enzyme_GCLDH_rev; enzyme_GLYCDH; enzyme_GLYCDH_rev; enzyme_GLYDHD; enzyme_GLYDHD_rev; enzyme_GLYTA; enzyme_GLYTA_rev; enzyme_GLYTL; enzyme_GLYTL_rev; enzyme_GLYTLm; enzyme_GLYTLm_rev; enzyme_SERTL; enzyme_SERTL_rev; enzyme_THRTL; enzyme_THRTL_rev; enzyme_THRTLm; enzyme_THRTLm_rev; enzyme_GLYTAH; enzyme_GLYTAH_rev; enzyme_SERTAH; enzyme_SERTAH_rev; enzyme_THRTAH; enzyme_THRTAH_rev; enzyme_A1E.

Boundary reactions, no compartment, leaves the system: enzyme_A1E_rev; enzyme_ENO; enzyme_ENO_rev; enzyme_ENOf; enzyme_ENOf_rev; enzyme_ENOm; enzyme_ENOm_rev; enzyme_FBAf; enzyme_FBAf_rev; enzyme_FBAm; enzyme_FBAm_rev; enzyme_G6PI; enzyme_G6PI_rev; enzyme_GAPDHf; enzyme_GAPDHf_rev; enzyme_GAPDHm; enzyme_GAPDHm_rev; enzyme_PGCM; enzyme_PGCM_rev; enzyme_PGIA; enzyme_PGIA_rev; enzyme_PGIB; enzyme_PGIB_rev; enzyme_PGM; enzyme_PGM_rev; enzyme_PGMf; enzyme_PGMf_rev; enzyme_PGMm; enzyme_PGMm_rev; enzyme_ACP; enzyme_ACP_rev; enzyme_GAPDHi; enzyme_GAPDHi_rev; enzyme_GLUKA; enzyme_GLUKA_rev; enzyme_GLUKB; enzyme_GLUKB_rev; enzyme_PDHe2r; enzyme_PDHe2r_rev; enzyme_PDHam1mi; enzyme_PDHam1mi_rev; enzyme_PDHam2mi; enzyme_PDHam2mi_rev; enzyme_PGK; enzyme_PGK_rev; enzyme_PYK; enzyme_PYK_rev; enzyme_PYKf; enzyme_PYKf_rev; enzyme_PYKm; enzyme_PYKm_rev; enzyme_PDCm; enzyme_PDCm_rev; enzyme_PDHe3mr; enzyme_PDHe3mr_rev; enzyme_CAT; enzyme_CAT_rev; enzyme_HOXPRm; enzyme_HOXPRm_rev; enzyme_ATPCS; enzyme_ATPCS_rev; enzyme_FKYNH; enzyme_FKYNH_rev; enzyme_FORAMDx; enzyme_FORAMDx_rev; enzyme_FTHDF; enzyme_FTHDF_rev; enzyme_FTHFL; enzyme_FTHFL_rev; enzyme_GLYCK; enzyme_GLYCK_rev; enzyme_GLYCLTD; enzyme_GLYCLTD_rev; enzyme_GLYDH; enzyme_GLYDH_rev; enzyme_HDAO10x; enzyme_HDAO10x_rev; enzyme_ICL; enzyme_ICL_rev; enzyme_MTHFCx; enzyme_MTHFCx_rev; enzyme_PGLYCPx; enzyme_PGLYCPx_rev; enzyme_ACS; enzyme_ACS_rev; enzyme_MALSm; enzyme_MALSm_rev; enzyme_MALSx; enzyme_MALSx_rev; enzyme_GDPMT; enzyme_GDPMT_rev; enzyme_MM3; enzyme_MM3_rev; enzyme_AOOA; enzyme_AOOA_rev; enzyme_ADPART; enzyme_ADPART_rev; enzyme_ALDH_im4ac; enzyme_ALDH_im4ac_rev; enzyme_AO; enzyme_AO_rev; enzyme_HDC; enzyme_HDC_rev; enzyme_HDH; enzyme_HDH_rev; enzyme_HISTL; enzyme_HISTL_rev; enzyme_IGPD; enzyme_IGPD_rev; enzyme_IMGPS; enzyme_IMGPS_rev; enzyme_PRACH; enzyme_PRACH_rev; enzyme_PRADP; enzyme_PRADP_rev; enzyme_PRICI; enzyme_PRICI_rev; enzyme_HISTAH; enzyme_HISTAH_rev; enzyme_AMI3TP; enzyme_AMI3TP_rev; enzyme_AMITKP; enzyme_AMITKP_rev; enzyme_AMITKPn; enzyme_AMITKPn_rev; enzyme_AMITP; enzyme_AMITP_rev; enzyme_AMITPn; enzyme_AMITPn_rev; enzyme_IBPH; enzyme_IBPH_rev; enzyme_IBPHn; enzyme_IBPHn_rev; enzyme_IPKK; enzyme_IPKK_rev; enzyme_ITK1K; enzyme_ITK1K_rev; enzyme_ITKK; enzyme_ITKK_rev; enzyme_ITKPH; enzyme_ITKPH_rev; enzyme_ITKPHn; enzyme_ITKPHn_rev; enzyme_ITKPK; enzyme_ITKPK_rev; enzyme_ITPH; enzyme_ITPH_rev; enzyme_MI1PP; enzyme_MI1PP_rev; enzyme_MI3PP.

Boundary reactions, no compartment, leaves the system: enzyme_MI3PP_rev; enzyme_MI3PSA; enzyme_MI3PSA_rev; enzyme_MI3PSB; enzyme_MI3PSB_rev; enzyme_MI4PP; enzyme_MI4PP_rev; enzyme_MIBP; enzyme_MIBP_rev; enzyme_MIHKPP; enzyme_MIHKPP_rev; enzyme_MIOOR; enzyme_MIOOR_rev; enzyme_MITKP; enzyme_MITKP_rev; enzyme_MITP; enzyme_MITP_rev; enzyme_MITPn; enzyme_MITPn_rev; enzyme_MMSD; enzyme_MMSD_rev; enzyme_PAIL4PT18111Z160; enzyme_PAIL4PT18111Z160_rev; enzyme_PAIL4PT1819Z160; enzyme_PAIL4PT1819Z160_rev; enzyme_PAIL45PT18111Z160; enzyme_PAIL45PT18111Z160_rev; enzyme_PAIL45PT1819Z160; enzyme_PAIL45PT1819Z160_rev; enzyme_PAIL45PH18111Z160; enzyme_PAIL45PH18111Z160_rev; enzyme_PAIL45PH1819Z160; enzyme_PAIL45PH1819Z160_rev; enzyme_PAIL45ITPH18111Z160; enzyme_PAIL45ITPH18111Z160_rev; enzyme_PAIL45ITPH1819Z160; enzyme_PAIL45ITPH1819Z160_rev; enzyme_PAIL3PT1819Z160; enzyme_PAIL3PT1819Z160_rev; enzyme_PAIL3PT18111Z160; enzyme_PAIL3PT18111Z160_rev; enzyme_LLOX13; enzyme_LLOX13_rev; enzyme_LNLCCOADS; enzyme_LNLCCOADS_rev; enzyme_DAPAT; enzyme_DAPAT_rev; enzyme_DAPEP; enzyme_DAPEP_rev; enzyme_DAPDC; enzyme_DAPDC_rev; enzyme_DHDPS; enzyme_DHDPS_rev; enzyme_DHPR; enzyme_DHPR_rev; enzyme_LYSTLm; enzyme_LYSTLm_rev; enzyme_LYSTL; enzyme_LYSTL_rev; enzyme_LYSTAH; enzyme_LYSTAH_rev; enzyme_COORr; enzyme_COORr_rev; enzyme_MMAOR; enzyme_MMAOR_rev; enzyme_ADSH; enzyme_ADSH_rev; enzyme_ADSHm; enzyme_ADSHm_rev; enzyme_ACDO; enzyme_ACDO_rev; enzyme_ACDO_co_rev; enzyme_ACPCS; enzyme_ACPCS_rev; enzyme_ACRS; enzyme_ACRS_rev; enzyme_ACRSP; enzyme_ACRSP_rev; enzyme_DMT; enzyme_DMT_rev; enzyme_M5TAP; enzyme_M5TAP_rev; enzyme_M5TRK; enzyme_M5TRK_rev; enzyme_M5TRPI; enzyme_M5TRPI_rev; enzyme_MAT; enzyme_MAT_rev; enzyme_MATm; enzyme_MATm_rev; enzyme_METTF; enzyme_METTF_rev; enzyme_METTL; enzyme_METTL_rev; enzyme_MS; enzyme_MS_rev; enzyme_METTAH; enzyme_METTAH_rev; enzyme_AMCL; enzyme_AMCL_rev; enzyme_APAPT; enzyme_APAPT_rev; enzyme_APAPTm; enzyme_APAPTm_rev; enzyme_MTAN; enzyme_MTAN_rev; enzyme_BDMT; enzyme_BDMT_rev; enzyme_DOLASNT; enzyme_DOLASNT_rev; enzyme_DOLDPP; enzyme_DOLDPP_rev; enzyme_DOLPGT1; enzyme_DOLPGT1_rev; enzyme_DOLPGT2; enzyme_DOLPGT2_rev; enzyme_DOLPMT; enzyme_DOLPMT_rev; enzyme_G12MT1; enzyme_G12MT1_rev; enzyme_G12MT2; enzyme_G12MT2_rev; enzyme_G13MT; enzyme_G13MT_rev; enzyme_G16MT; enzyme_G16MT_rev; enzyme_GLCNACPT; enzyme_GLCNACPT_rev; enzyme_GLCNACT; enzyme_GLCNACT_rev; enzyme_MG1A; enzyme_MG1A_rev; enzyme_MG1B; enzyme_MG1B_rev; enzyme_MG2A; enzyme_MG2A_rev; enzyme_MG2B; enzyme_MG2B_rev; enzyme_MG3A; enzyme_MG3A_rev; enzyme_MG3B; enzyme_MG3B_rev; enzyme_MM1; enzyme_MM1_rev; enzyme_MM2; enzyme_MM2_rev; enzyme_UDPDOLPT; enzyme_UDPDOLPT_rev; enzyme_ANNA; enzyme_ANNA_rev.

Boundary reactions, no compartment, leaves the system: enzyme_ANNAn; enzyme_ANNAn_rev; enzyme_ANNAT; enzyme_ANNAT_rev; enzyme_ANNATn; enzyme_ANNATn_rev; enzyme_NAPT; enzyme_NAPT_rev; enzyme_NNOR; enzyme_NNOR_rev; enzyme_NRPH; enzyme_NRPH_rev; enzyme_AN2PT; enzyme_AN2PT_rev; enzyme_DNGAL; enzyme_DNGAL_rev; enzyme_DNNH; enzyme_DNNH_rev; enzyme_NAAH; enzyme_NAAH_rev; enzyme_NADS1; enzyme_NADS1_rev; enzyme_NARP; enzyme_NARP_rev; enzyme_NPH; enzyme_NPH_rev; enzyme_ASPO2m; enzyme_ASPO2m_rev; enzyme_QULNS; enzyme_QULNS_rev; enzyme_NNDPR; enzyme_NNDPR_rev; enzyme_AMID; enzyme_AMID_rev; enzyme_FORA; enzyme_FORA_rev; enzyme_GLYS; enzyme_GLYS_rev; enzyme_NITR; enzyme_NITR_rev; enzyme_NODOx; enzyme_NODOx_rev; enzyme_NODOy; enzyme_NODOy_rev; enzyme_URCBm; enzyme_URCBm_rev; enzyme_A2GALT1; enzyme_A2GALT1_rev; enzyme_A2GALT2; enzyme_A2GALT2_rev; enzyme_A2GALT3; enzyme_A2GALT3_rev; enzyme_A2GALT4; enzyme_A2GALT4_rev; enzyme_A2GALT5; enzyme_A2GALT5_rev; enzyme_A2GALT6; enzyme_A2GALT6_rev; enzyme_A3GALT1; enzyme_A3GALT1_rev; enzyme_A3GALT2; enzyme_A3GALT2_rev; enzyme_A3GALT3; enzyme_A3GALT3_rev; enzyme_A3GALT4; enzyme_A3GALT4_rev; enzyme_A3GALT5; enzyme_A3GALT5_rev; enzyme_A4GALT; enzyme_A4GALT_rev; enzyme_PROAKGOX1; enzyme_PROAKGOX1_rev; enzyme_FPGFTm; enzyme_FPGFTm_rev; enzyme_MDUMT; enzyme_MDUMT_rev; enzyme_METSm; enzyme_METSm_rev; enzyme_MTAM_nh4; enzyme_MTAM_nh4_rev; enzyme_MTHFOR_nadp; enzyme_MTHFOR_nadp_rev; enzyme_DHFR2i; enzyme_DHFR2i_rev; enzyme_DHFRi; enzyme_DHFRi_rev; enzyme_FGFTm; enzyme_FGFTm_rev; enzyme_FOLR2; enzyme_FOLR2_rev; enzyme_FTAL; enzyme_FTAL_rev; enzyme_FTCL; enzyme_FTCL_rev; enzyme_FTHFO; enzyme_FTHFO_rev; enzyme_MTAM; enzyme_MTAM_rev; enzyme_MTHFO; enzyme_MTHFO_rev; enzyme_MTHFO_nadp; enzyme_MTHFO_nadp_rev; enzyme_ATPSm; enzyme_ATPSm_rev; enzyme_CCP2m; enzyme_CCP2m_rev; enzyme_CYOO6m; enzyme_CYOO6m_rev; enzyme_CYOR_q8_m_rev; enzyme_IDPm; enzyme_IDPm_rev; enzyme_NADHOR; enzyme_NADHOR_rev; enzyme_NADHOR_2m; enzyme_NADHOR_2m_rev; enzyme_IDP; enzyme_IDP_rev; enzyme_2DHPFALDL; enzyme_2DHPFALDL_rev; enzyme_ACPS1; enzyme_ACPS1_rev; enzyme_APPAT; enzyme_APPAT_rev; enzyme_BCTA_val_m_rev; enzyme_PNORm; enzyme_PNORm_rev; enzyme_PNORn; enzyme_PNORn_rev; enzyme_ACPS1m; enzyme_ACPS1m_rev; enzyme_ADCPT; enzyme_ADCPT_rev; enzyme_APCPT; enzyme_APCPT_rev; enzyme_APNPT; enzyme_APNPT_rev; enzyme_APPT; enzyme_APPT_rev; enzyme_CYSCL; enzyme_CYSCL_rev; enzyme_DMHL; enzyme_DMHL_rev; enzyme_DMORm; enzyme_DMORm_rev; enzyme_MTMOHT; enzyme_MTMOHT_rev; enzyme_PBALm; enzyme_PBALm_rev; enzyme_PPATDm; enzyme_PPATDm_rev.

Boundary reactions, no compartment, leaves the system: enzyme_PPCL; enzyme_PPCL_rev; enzyme_PPCL_CTP; enzyme_PPCL_CTP_rev; enzyme_XU5PDPT; enzyme_XU5PDPT_rev; enzyme_GLCUR1PUT; enzyme_GLCUR1PUT_rev; enzyme_PPM; enzyme_PPM_rev; enzyme_DRBK; enzyme_DRBK_rev; enzyme_G6PADH; enzyme_G6PADH_rev; enzyme_G6PBDH; enzyme_G6PBDH_rev; enzyme_PGDH; enzyme_PGDH_rev; enzyme_RBK; enzyme_RBK_rev; enzyme_RPE; enzyme_RPE_rev; enzyme_POAT; enzyme_POAT_rev; enzyme_POATm; enzyme_POATm_rev; enzyme_TYRTA; enzyme_TYRTA_rev; enzyme_TYRTAm; enzyme_TYRTAm_rev; enzyme_PHETLm; enzyme_PHETLm_rev; enzyme_PPDH; enzyme_PPDH_rev; enzyme_TRPTL; enzyme_TRPTL_rev; enzyme_TYRTL; enzyme_TYRTL_rev; enzyme_AROAT; enzyme_AROAT_rev; enzyme_AROAT2; enzyme_AROAT2_rev; enzyme_AROHL; enzyme_AROHL_rev; enzyme_PHETL; enzyme_PHETL_rev; enzyme_PHETAH; enzyme_PHETAH_rev; enzyme_TRPTAH; enzyme_TRPTAH_rev; enzyme_TYRTAAH; enzyme_TYRTAAH_rev; enzyme_PTOR; enzyme_PTOR_rev; enzyme_ABOR; enzyme_ABOR_rev; enzyme_AGDI; enzyme_AGDI_rev; enzyme_AGDIn; enzyme_AGDIn_rev; enzyme_ARDC; enzyme_ARDC_rev; enzyme_CMPA; enzyme_CMPA_rev; enzyme_ORDC; enzyme_ORDC_rev; enzyme_HEMELm; enzyme_HEMELm_rev; enzyme_HEMEASm; enzyme_HEMEASm_rev; enzyme_HEMEOSm; enzyme_HEMEOSm_rev; enzyme_HOXG; enzyme_HOXG_rev; enzyme_ACCAHm; enzyme_ACCAHm_rev; enzyme_APAT; enzyme_APAT_rev; enzyme_APPTm; enzyme_APPTm_rev; enzyme_HPHL; enzyme_HPHL_rev; enzyme_HPHLm; enzyme_HPHLm_rev; enzyme_PACPT; enzyme_PACPT_rev; enzyme_HICH; enzyme_HICH_rev; enzyme_MCDC; enzyme_MCDC_rev; enzyme_PCFPTm; enzyme_PCFPTm_rev; enzyme_PCPPTm; enzyme_PCPPTm_rev; enzyme_PPACOAL; enzyme_PPACOAL_rev; enzyme_PPACOALm; enzyme_PPACOALm_rev; enzyme_AIAL; enzyme_AIAL_rev; enzyme_APPRT; enzyme_APPRT_rev; enzyme_DAMPH; enzyme_DAMPH_rev; enzyme_DMPH; enzyme_DMPH_rev; enzyme_FPAIF; enzyme_FPAIF_rev; enzyme_FPGFT; enzyme_FPGFT_rev; enzyme_GBDP; enzyme_GBDP_rev; enzyme_GDTP; enzyme_GDTP_rev; enzyme_GPAR; enzyme_GPAR_rev; enzyme_HPRT; enzyme_HPRT_rev; enzyme_ICH; enzyme_ICH_rev; enzyme_PRAIC; enzyme_PRAIC_rev; enzyme_UGAH; enzyme_UGAH_rev; enzyme_XPPRT; enzyme_XPPRT_rev; enzyme_URDGLYCAH; enzyme_URDGLYCAH_rev; enzyme_AAL_fum; enzyme_AAL_fum_rev; enzyme_AASP; enzyme_AASP_rev; enzyme_AASPm; enzyme_AASPm_rev; enzyme_ADATT; enzyme_ADATT_rev; enzyme_ADEC; enzyme_ADEC_rev; enzyme_ADECn; enzyme_ADECn_rev; enzyme_ADEDA; enzyme_ADEDA_rev; enzyme_ADNDA; enzyme_ADNDA_rev; enzyme_ADNK; enzyme_ADNK_rev; enzyme_ADNKm; enzyme_ADNKm_rev; enzyme_ADPA; enzyme_ADPA_rev.

Boundary reactions, no compartment, leaves the system: enzyme_ADRH; enzyme_ADRH_rev; enzyme_ADSS; enzyme_ADSS_rev; enzyme_AGPOP; enzyme_AGPOP_rev; enzyme_AGPOPm; enzyme_AGPOPm_rev; enzyme_AGPT; enzyme_AGPT_rev; enzyme_AMP5N; enzyme_AMP5N_rev; enzyme_AMPD; enzyme_AMPD_rev; enzyme_APATT; enzyme_APATT_rev; enzyme_APN; enzyme_APN_rev; enzyme_APNn; enzyme_APNn_rev; enzyme_ARDP; enzyme_ARDP_rev; enzyme_ATAH_co2; enzyme_ATAH_co2_rev; enzyme_ATAM; enzyme_ATAM_rev; enzyme_ATAMm; enzyme_ATAMm_rev; enzyme_ATDAM; enzyme_ATDAM_rev; enzyme_ATDAMm; enzyme_ATDAMm_rev; enzyme_ATDGD; enzyme_ATDGD_rev; enzyme_ATDGDm; enzyme_ATDGDm_rev; enzyme_ATDGM; enzyme_ATDGM_rev; enzyme_ATGD; enzyme_ATGD_rev; enzyme_ATGDm; enzyme_ATGDm_rev; enzyme_ATID; enzyme_ATID_rev; enzyme_ATIDm; enzyme_ATIDm_rev; enzyme_ATNAH; enzyme_ATNAH_rev; enzyme_ATPPH; enzyme_ATPPH_rev; enzyme_ATPPHm; enzyme_ATPPHm_rev; enzyme_BPNT; enzyme_BPNT_rev; enzyme_BTP; enzyme_BTP_rev; enzyme_BTPS; enzyme_BTPS_rev; enzyme_DAOTO; enzyme_DAOTO_rev; enzyme_DAPOP; enzyme_DAPOP_rev; enzyme_DGOTO; enzyme_DGOTO_rev; enzyme_DGTD; enzyme_DGTD_rev; enzyme_GCPN; enzyme_GCPN_rev; enzyme_GCPNn; enzyme_GCPNn_rev; enzyme_GDPA; enzyme_GDPA_rev; enzyme_GMP5N; enzyme_GMP5N_rev; enzyme_GMPS; enzyme_GMPS_rev; enzyme_GMPS_glu; enzyme_GMPS_glu_rev; enzyme_GMPS_glu_m_rev; enzyme_GMPSm; enzyme_GMPSm_rev; enzyme_GTPA; enzyme_GTPA_rev; enzyme_GTPDPK; enzyme_GTPDPK_rev; enzyme_GTPOP; enzyme_GTPOP_rev; enzyme_GTPOPm; enzyme_GTPOPm_rev; enzyme_GUAC; enzyme_GUAC_rev; enzyme_GUACn; enzyme_GUACn_rev; enzyme_GUAD; enzyme_GUAD_rev; enzyme_HIUH; enzyme_HIUH_rev; enzyme_I5NT; enzyme_I5NT_rev; enzyme_IDPA; enzyme_IDPA_rev; enzyme_IMPD; enzyme_IMPD_rev; enzyme_IMPDm; enzyme_IMPDm_rev; enzyme_ISRH; enzyme_ISRH_rev; enzyme_ITPA; enzyme_ITPA_rev; enzyme_ITPP; enzyme_ITPP_rev; enzyme_NDPK; enzyme_NDPK_rev; enzyme_NDPKm; enzyme_NDPKm_rev; enzyme_NTDP; enzyme_NTDP_rev; enzyme_NTPD; enzyme_NTPD_rev; enzyme_PAPSTYRST; enzyme_PAPSTYRST_rev; enzyme_PPRGL; enzyme_PPRGL_rev; enzyme_PRAIS; enzyme_PRAIS_rev; enzyme_PRDPAR; enzyme_PRDPAR_rev; enzyme_PRFGCL; enzyme_PRFGCL_rev; enzyme_PRFGS; enzyme_PRFGS_rev; enzyme_R5PDP; enzyme_R5PDP_rev; enzyme_RSPN; enzyme_RSPN_rev; enzyme_SUAT; enzyme_SUAT_rev; enzyme_URO; enzyme_URO_rev; enzyme_X5NT; enzyme_X5NT_rev; enzyme_XANDH; enzyme_XANDH_rev; enzyme_XNDH; enzyme_XNDH_rev; enzyme_XTSNRH; enzyme_XTSNRH_rev; enzyme_ATAMf; enzyme_ATAMf_rev; enzyme_AGPTf.

Boundary reactions, no compartment, leaves the system: enzyme_AGPTf_rev; enzyme_URO2; enzyme_URO2_rev; enzyme_URIH; enzyme_URIH_rev; enzyme_INSH; enzyme_INSH_rev; enzyme_DGSNPT; enzyme_DGSNPT_rev; enzyme_DAD2PT; enzyme_DAD2PT_rev; enzyme_DCYTPT; enzyme_DCYTPT_rev; enzyme_DHR; enzyme_DHR_rev; enzyme_DHRO; enzyme_DHRO_rev; enzyme_DHROm; enzyme_DHROm_rev; enzyme_ORPRT; enzyme_ORPRT_rev; enzyme_UPRT; enzyme_UPRT_rev; enzyme_ASPCT; enzyme_ASPCT_rev; enzyme_ASPCTm; enzyme_ASPCTm_rev; enzyme_ATCD; enzyme_ATCD_rev; enzyme_ATCDm; enzyme_ATCDm_rev; enzyme_ATCM; enzyme_ATCM_rev; enzyme_ATCY; enzyme_ATCY_rev; enzyme_ATDCD; enzyme_ATDCD_rev; enzyme_ATDCDm; enzyme_ATDCDm_rev; enzyme_ATDCM; enzyme_ATDCM_rev; enzyme_ATDTD; enzyme_ATDTD_rev; enzyme_ATDTDm; enzyme_ATDTDm_rev; enzyme_ATDTM; enzyme_ATDTM_rev; enzyme_ATDUD; enzyme_ATDUD_rev; enzyme_ATDUDm; enzyme_ATDUDm_rev; enzyme_ATUD; enzyme_ATUD_rev; enzyme_ATUDm; enzyme_ATUDm_rev; enzyme_AUPT; enzyme_AUPT_rev; enzyme_CDDA; enzyme_CDDA_rev; enzyme_CDPPH; enzyme_CDPPH_rev; enzyme_CMP; enzyme_CMP_rev; enzyme_CSDA; enzyme_CSDA_rev; enzyme_CTPH; enzyme_CTPH_rev; enzyme_CYRH; enzyme_CYRH_rev; enzyme_DATCY; enzyme_DATCY_rev; enzyme_DATUP; enzyme_DATUP_rev; enzyme_DCAH; enzyme_DCAH_rev; enzyme_DCDT; enzyme_DCDT_rev; enzyme_DCMAH; enzyme_DCMAH_rev; enzyme_DCMP; enzyme_DCMP_rev; enzyme_DCTCP; enzyme_DCTCP_rev; enzyme_DCTUP; enzyme_DCTUP_rev; enzyme_DGTCY; enzyme_DGTCY_rev; enzyme_DGTUP; enzyme_DGTUP_rev; enzyme_DTMPK; enzyme_DTMPK_rev; enzyme_DTNH; enzyme_DTNH_rev; enzyme_DTPH; enzyme_DTPH_rev; enzyme_DTTGY; enzyme_DTTGY_rev; enzyme_DTTUP; enzyme_DTTUP_rev; enzyme_DUDT; enzyme_DUDT_rev; enzyme_DURIK1; enzyme_DURIK1_rev; enzyme_DUTCP; enzyme_DUTCP_rev; enzyme_DUTNH; enzyme_DUTNH_rev; enzyme_DUTUP; enzyme_DUTUP_rev; enzyme_GTCY; enzyme_GTCY_rev; enzyme_GTUP; enzyme_GTUP_rev; enzyme_HCGAL; enzyme_HCGAL_rev; enzyme_HCGALm; enzyme_HCGALm_rev; enzyme_ITCY; enzyme_ITCY_rev; enzyme_ITUP; enzyme_ITUP_rev; enzyme_NTD1; enzyme_NTD1_rev; enzyme_ORPDC; enzyme_ORPDC_rev; enzyme_TDSR; enzyme_TDSR_rev; enzyme_TMDK1; enzyme_TMDK1_rev; enzyme_TPH; enzyme_TPH_rev; enzyme_UDPGP; enzyme_UDPGP_rev; enzyme_UMPK; enzyme_UMPK_rev; enzyme_UMPP; enzyme_UMPP_rev; enzyme_UPH; enzyme_UPH_rev; enzyme_UTAL; enzyme_UTAL_rev; enzyme_UTCY; enzyme_UTCY_rev; enzyme_UTGAL; enzyme_UTGAL_rev; enzyme_UTPH; enzyme_UTPH_rev; enzyme_UTPPH; enzyme_UTPPH_rev; enzyme_UTUP.

Boundary reactions, no compartment, leaves the system: enzyme_UTUP_rev; enzyme_ATCMf; enzyme_ATCMf_rev; enzyme_ATDCMf; enzyme_ATDCMf_rev; enzyme_UMPKf; enzyme_UMPKf_rev; enzyme_ACKrm; enzyme_ACKrm_rev; enzyme_ASPAT; enzyme_ASPAT_rev; enzyme_LALDD2; enzyme_LALDD2_rev; enzyme_LDHm; enzyme_LDHm_rev; enzyme_PTArm; enzyme_PTArm_rev; enzyme_ACACT; enzyme_ACACT_rev; enzyme_ACALD; enzyme_ACALD_rev; enzyme_ACDHi; enzyme_ACDHi_rev; enzyme_ACDHmi; enzyme_ACDHmi_rev; enzyme_ALCDH_nadp_i_rev; enzyme_ALCDHi; enzyme_ALCDHi_rev; enzyme_ALCDHmi; enzyme_ALCDHmi_rev; enzyme_ALDDH; enzyme_ALDDH_rev; enzyme_ALDDHm; enzyme_ALDDHm_rev; enzyme_D_LACDHm; enzyme_D_LACDHm_rev; enzyme_GLYOXm; enzyme_GLYOXm_rev; enzyme_LALDD1; enzyme_LALDD1_rev; enzyme_LGTHL; enzyme_LGTHL_rev; enzyme_LLDH_ferr_m_rev; enzyme_LLDH_ferr_x_rev; enzyme_PFLACTm; enzyme_PFLACTm_rev; enzyme_PYRDC; enzyme_PYRDC_rev; enzyme_HYDA; enzyme_HYDA_rev; enzyme_HYDAm; enzyme_HYDAm_rev; enzyme_AFAT; enzyme_AFAT_rev; enzyme_ARPT; enzyme_ARPT_rev; enzyme_NNPRT; enzyme_NNPRT_rev; enzyme_R5PPH; enzyme_R5PPH_rev; enzyme_ACSERL; enzyme_ACSERL_rev; enzyme_ACSERLm; enzyme_ACSERLm_rev; enzyme_SEAHCYSHYD; enzyme_SEAHCYSHYD_rev; enzyme_ACHMSSELCYSL; enzyme_ACHMSSELCYSL_rev; enzyme_PHOMSELCYSL; enzyme_PHOMSELCYSL_rev; enzyme_SELCYSLY2; enzyme_SELCYSLY2_rev; enzyme_SELCYSTL; enzyme_SELCYSTL_rev; enzyme_SELTORc; enzyme_SELTORc_rev; enzyme_SELTORm; enzyme_SELTORm_rev; enzyme_SUCHMSSELCYSL; enzyme_SUCHMSSELCYSL_rev; enzyme_SECYSTL; enzyme_SECYSTL_rev; enzyme_SLDK; enzyme_SLDK_rev; enzyme_SGOR; enzyme_SGOR_rev; enzyme_3DSPHR; enzyme_3DSPHR_rev; enzyme_PSPHS; enzyme_PSPHS_rev; enzyme_SERPT; enzyme_SERPT_rev; enzyme_SGPL11; enzyme_SGPL11_rev; enzyme_SGPL13; enzyme_SGPL13_rev; enzyme_SLCBK1; enzyme_SLCBK1_rev; enzyme_SPHK21; enzyme_SPHK21_rev; enzyme_SPHINGSAT; enzyme_SPHINGSAT_rev; enzyme_SPHGNAT; enzyme_SPHGNAT_rev; enzyme_DHCERAH; enzyme_DHCERAH_rev; enzyme_CERAH; enzyme_CERAH_rev; enzyme_DHCEROR; enzyme_DHCEROR_rev; enzyme_PHYCERAH; enzyme_PHYCERAH_rev; enzyme_UGE; enzyme_UGE_rev; enzyme_AATHA; enzyme_AATHA_rev; enzyme_AATHB; enzyme_AATHB_rev; enzyme_ABFPT; enzyme_ABFPT_rev; enzyme_BFFS; enzyme_BFFS_rev; enzyme_SAGH; enzyme_SAGH_rev; enzyme_SPP; enzyme_SPP_rev; enzyme_THP; enzyme_THP_rev; enzyme_UFAGT; enzyme_UFAGT_rev; enzyme_UG6PGT; enzyme_UG6PGT_rev; enzyme_UG6PGTn; enzyme_UG6PGTn_rev; enzyme_UGDC; enzyme_UGDC_rev; enzyme_UGDH; enzyme_UGDH_rev; enzyme_UG1PUT; enzyme_UG1PUT_rev; enzyme_PAPSPHENST; enzyme_PAPSPHENST_rev; enzyme_ARSO4SH; enzyme_ARSO4SH_rev; enzyme_BPNT2; enzyme_BPNT2_rev; enzyme_SULO; enzyme_SULO_rev; enzyme_SULOm; enzyme_SULOm_rev.

Boundary reactions, no compartment, leaves the system: enzyme_SULRi; enzyme_SULRi_rev; enzyme_AKGDHe2r; enzyme_AKGDHe2r_rev; enzyme_SUCL_gdp_m_rev; enzyme_AKGDHmi; enzyme_AKGDHmi_rev; enzyme_CSm; enzyme_CSm_rev; enzyme_CSx; enzyme_CSx_rev; enzyme_ICDHm; enzyme_ICDHm_rev; enzyme_MDH_nadp_fi_rev; enzyme_ICDH_nad; enzyme_ICDH_nad_rev; enzyme_PCr; enzyme_PCr_rev; enzyme_MDHf; enzyme_MDHf_rev; enzyme_MDHm; enzyme_MDHm_rev; enzyme_MDHx; enzyme_MDHx_rev; enzyme_ACONTm; enzyme_ACONTm_rev; enzyme_FUMm; enzyme_FUMm_rev; enzyme_ICDH; enzyme_ICDH_rev; enzyme_SUCLm; enzyme_SUCLm_rev; enzyme_SUCDH_q8_m_rev; enzyme_SUCDHm; enzyme_SUCDHm_rev; enzyme_PPCKm; enzyme_PPCKm_rev; enzyme_PPCK; enzyme_PPCK_rev; enzyme_TTCGGDPS; enzyme_TTCGGDPS_rev; enzyme_AMPMPFL; enzyme_AMPMPFL_rev; enzyme_AMPMPPT; enzyme_AMPMPPT_rev; enzyme_TTS; enzyme_TTS_rev; enzyme_ADPEMTCH; enzyme_ADPEMTCH_rev; enzyme_AMPMPPMT; enzyme_AMPMPPMT_rev; enzyme_MHETK; enzyme_MHETK_rev; enzyme_TMDPT; enzyme_TMDPT_rev; enzyme_THMPPPT; enzyme_THMPPPT_rev; enzyme_TMDPH; enzyme_TMDPH_rev; enzyme_3PG_pi_thr; enzyme_3PG_pi_thr_rev; enzyme_ACCOAth; enzyme_ACCOAth_rev; enzyme_AKGMALth; enzyme_AKGMALth_rev; enzyme_AMETt2h; enzyme_AMETt2h_rev; enzyme_ASPNA1th; enzyme_ASPNA1th_rev; enzyme_ASPth; enzyme_ASPth_rev; enzyme_DHAP_pi_thr; enzyme_DHAP_pi_thr_rev; enzyme_G1P_pi_th_rev; enzyme_G3P_pi_thr; enzyme_G3P_pi_thr_rev; enzyme_G6PA_pi_th_rev; enzyme_G6PB_pi_th_rev; enzyme_GALth; enzyme_GALth_rev; enzyme_GLNth; enzyme_GLNth_rev; enzyme_GLYCth; enzyme_GLYCth_rev; enzyme_GLYNA1th; enzyme_GLYNA1th_rev; enzyme_GLYth; enzyme_GLYth_rev; enzyme_H2Oth; enzyme_H2Oth_rev; enzyme_HISth; enzyme_HISth_rev; enzyme_ILEth; enzyme_ILEth_rev; enzyme_LEUth; enzyme_LEUth_rev; enzyme_METHFth; enzyme_METHFth_rev; enzyme_MG2th; enzyme_MG2th_rev; enzyme_NA1Hth; enzyme_NA1Hth_rev; enzyme_NA1th; enzyme_NA1th_rev; enzyme_NH4th; enzyme_NH4th_rev; enzyme_NO2th; enzyme_NO2th_rev; enzyme_PAPSPAPthr; enzyme_PAPSPAPthr_rev; enzyme_PTRCthr; enzyme_PTRCthr_rev; enzyme_SERNA1th; enzyme_SERNA1th_rev; enzyme_SERth; enzyme_SERth_rev; enzyme_THRNA1th; enzyme_THRNA1th_rev; enzyme_THRth; enzyme_THRth_rev; enzyme_TRPth; enzyme_TRPth_rev; enzyme_TYRth; enzyme_TYRth_rev; enzyme_UDPGALth; enzyme_UDPGALth_rev; enzyme_UDPGth; enzyme_UDPGth_rev; enzyme_VALth; enzyme_VALth_rev; enzyme_METth; enzyme_METth_rev; enzyme_SO4th; enzyme_SO4th_rev; enzyme_4ABUTthi; enzyme_4ABUTthi_rev; enzyme_ACSERthi; enzyme_ACSERthi_rev; enzyme_ATP_3h_th_rev; enzyme_FE2th; enzyme_FE2th_rev; enzyme_FORthi; enzyme_FORthi_rev; enzyme_GLU4ABUTthi; enzyme_GLU4ABUTthi_rev; enzyme_GLUNA1th; enzyme_GLUNA1th_rev; enzyme_GLUth; enzyme_GLUth_rev; enzyme_GLYC3Pth.

Boundary reactions, no compartment, leaves the system: enzyme_GLYC3Pth_rev; enzyme_MALGLUth; enzyme_MALGLUth_rev; enzyme_NA1ATPaseh; enzyme_NA1ATPaseh_rev; enzyme_PEPPIth; enzyme_PEPPIth_rev; enzyme_PINA1th; enzyme_PINA1th_rev; enzyme_TSULth; enzyme_TSULth_rev; enzyme_5FLURAt; enzyme_5FLURAt_rev; enzyme_5FTHFt; enzyme_5FTHFt_rev; enzyme_6MPURt; enzyme_6MPURt_rev; enzyme_H2Ot; enzyme_H2Ot_rev; enzyme_HISt; enzyme_HISt_rev; enzyme_MG2t; enzyme_MG2t_rev; enzyme_NH4t; enzyme_NH4t_rev; enzyme_NO2t; enzyme_NO2t_rev; enzyme_NO3t; enzyme_NO3t_rev; enzyme_PIt; enzyme_PIt_rev; enzyme_SO4NA1t; enzyme_SO4NA1t_rev; enzyme_SO4t; enzyme_SO4t_rev; enzyme_TEGAt; enzyme_TEGAt_rev; enzyme_TGUAt; enzyme_TGUAt_rev; enzyme_URATEt; enzyme_URATEt_rev; enzyme_UREAt; enzyme_UREAt_rev; enzyme_ASCBNA1t; enzyme_ASCBNA1t_rev; enzyme_XANNA1t; enzyme_XANNA1t_rev; enzyme_URANA1t; enzyme_URANA1t_rev; enzyme_FE2GTPabc; enzyme_FE2GTPabc_rev; enzyme_FE3t; enzyme_FE3t_rev; enzyme_FEROt; enzyme_FEROt_rev; enzyme_FORti; enzyme_FORti_rev; enzyme_HATPase; enzyme_HATPase_rev; enzyme_PAIL18111Z160t; enzyme_PAIL18111Z160t_rev; enzyme_PAIL1819Z160t; enzyme_PAIL1819Z160t_rev; enzyme_PE1801819Zt; enzyme_PE1801819Zt_rev; enzyme_PE1801829Z12Zt; enzyme_PE1801829Z12Zt_rev; enzyme_PE1801835Z9Z12Zt; enzyme_PE1801835Z9Z12Zt_rev; enzyme_PE1801845Z9Z12Z15Zt; enzyme_PE1801845Z9Z12Z15Zt_rev; enzyme_PE18111Z1819Zt; enzyme_PE18111Z1819Zt_rev; enzyme_PE18111Z1829Z12Zt; enzyme_PE18111Z1829Z12Zt_rev; enzyme_PE18111Z1835Z9Z12Zt; enzyme_PE18111Z1835Z9Z12Zt_rev; enzyme_PE18111Z1845Z9Z12Z15Zt; enzyme_PE18111Z1845Z9Z12Z15Zt_rev; enzyme_PE1819Z1819Zt; enzyme_PE1819Z1819Zt_rev; enzyme_PE1819Z1829Z12Zt; enzyme_PE1819Z1829Z12Zt_rev; enzyme_PE1819Z1835Z9Z12Zt; enzyme_PE1819Z1835Z9Z12Zt_rev; enzyme_PE1819Z1845Z9Z12Z15Zt; enzyme_PE1819Z1845Z9Z12Z15Zt_rev; enzyme_PE1829Z12Z1835Z9Z12Zt; enzyme_PE1829Z12Z1835Z9Z12Zt_rev; enzyme_PG18111Z160t; enzyme_PG18111Z160t_rev; enzyme_PG1819Z160t; enzyme_PG1819Z160t_rev; enzyme_PGP18111Z160t; enzyme_PGP18111Z160t_rev; enzyme_PGP1819Z160t; enzyme_PGP1819Z160t_rev; enzyme_H2Otf; enzyme_H2Otf_rev; enzyme_PItf; enzyme_PItf_rev; enzyme_ACCOAtx; enzyme_ACCOAtx_rev; enzyme_ASNtx; enzyme_ASNtx_rev; enzyme_ASPtx; enzyme_ASPtx_rev; enzyme_H2Otx; enzyme_H2Otx_rev; enzyme_NH4tx; enzyme_NH4tx_rev; enzyme_PItx; enzyme_PItx_rev; enzyme_ALANA1tx; enzyme_ALANA1tx_rev; enzyme_ALAtx; enzyme_ALAtx_rev; enzyme_GLYtx; enzyme_GLYtx_rev; enzyme_METHFtx; enzyme_METHFtx_rev; enzyme_FA160COAabcp; enzyme_FA160COAabcp_rev; enzyme_FORtxi; enzyme_FORtxi_rev; enzyme_UDPGALtg; enzyme_UDPGALtg_rev; enzyme_5FTHFtm; enzyme_5FTHFtm_rev; enzyme_ACCOAtm; enzyme_ACCOAtm_rev; enzyme_ADNtm; enzyme_ADNtm_rev; enzyme_AKGCITtm; enzyme_AKGCITtm_rev; enzyme_AKGICITtm; enzyme_AKGICITtm_rev; enzyme_ALANA1tm; enzyme_ALANA1tm_rev; enzyme_ALAtm; enzyme_ALAtm_rev; enzyme_ALLTNtm; enzyme_ALLTNtm_rev; enzyme_AMETt2m; enzyme_AMETt2m_rev; enzyme_ASNNA1tm; enzyme_ASNNA1tm_rev; enzyme_ASNtm; enzyme_ASNtm_rev; enzyme_ASPNA1tm.

Subsystem: Exchange